Triacylglycerol synthesis in Homo sapiens
Subsystem of Context-specific HBEC model from Recon3D via FASTCORE (MSBIDynamics/HMPV-Host-VBOF), a genome-scale metabolic model of Homo sapiens. It holds 6 reactions and 19 genes.

1. Diacylglycerol Acyltransferase (DGAT), EC 1.14.19.1
   R Total 3 Coenzyme A + Diglyceride => CoA + Triglyceride  (cytoplasm)
   Genes: DGAT1 or DGAT2
   Evidence: PMID 11481335
   Note: FULLR corresponds to acyl/R groups in texts. NJ

2. Dihydroxyacetone Phosphate Acyltransferase (DHAPA), EC 2.3.1.42
   Dihydroxyacetone Phosphate + R Total Coenzyme A => CoA + Acyl-Dihydroxyacetone Phosphate  (cytoplasm)
   Genes: GNPAT
   Evidence: PMID 9459311

3. Glycerol-3-Phosphate Acyltransferase (GPAM_hs), EC 2.3.1.15
   R Total Coenzyme A + Glycerol 3-Phosphate => 2 H+ + CoA + Lysophosphatidic Acid  (cytoplasm)
   Genes: GPAM or MBOAT2

4. 1-Acylglycerol-3-Phosphate O-Acyltransferase 1 (AGPAT1), EC 2.3.1.51
   2 H+ + R Total 2 Coenzyme A + Lysophosphatidic Acid => CoA + Phosphatidate  (cytoplasm)
   Genes: AGPAT2 or GPAT4 or AGPAT4 or AGPAT3 or AGPAT3 or AGPAT5 or AGPAT1 or MBOAT2
   Note: FULLR corresponds to acyl/R groups in texts. NJ

5. Lipase (LPS3), EC 3.1.1.23
   H2O + Monoacylglycerol 2 => H+ + R Total 2 Position + Glycerol  (cytoplasm)
   Genes: MGLL or MGLL
   Evidence: PMID 9495531

6. Lipase (LPSe), EC 3.1.1.3
   H2O + Triglyceride => H+ + Diglyceride + R Total 3 Position  (extracellular)
   Genes: LIPC or LIPG or PNLIPRP1 or LIPF or PNLIPRP2 or PNLIP or LPL
   Evidence: PMID 10318835, 1379598, 1783385, 2753032, 3304425
   Note: FULLR corresponds to acyl/R groups in texts. NJ